One subsystem of 262 (emmaatlls/git_repository_emma), a genome-scale metabolic model of an organism or community that the file does not name: 29 reactions and 5 genes.
The model file names no subsystems; reactions are grouped by the subsystem or pathway that their identifiers have in BiGG, VMH, KEGG or MetaCyc, so a group may be only a fragment of its pathway.

- (S)-2-Acetolactate → 2-Oxo-3-hydroxyisovalerate in the cytosol. 2-Acetolactate methylmutase, encoded by HEJEAJ_00198.
- (R)-2,3-Dihydroxy-3-methylbutanoate + Nicotinamide adenine dinucleotide phosphate ⇌ 2-Oxo-3-hydroxyisovalerate + H+ + Nicotinamide adenine dinucleotide phosphate - reduced in the cytosol. (R)-2,3-Dihydroxy-3-methylbutanoate:NADP+ oxidoreductase, encoded by HEJEAJ_00198.
- O-Acetyl-L-serine + Reduced thioredoxin + Thiosulfate → Acetate + L-Cysteine + Sulfite + Oxidized thioredoxin + H+ in the cytosol. O3-Acetyl-L-serine acetate-lyase (adding hydrogen sulfide), encoded by HEJEAJ_02636.
- Gly-Cys + H2O ⇌ L-Cysteine + Glycine + H+ in the cytosol. Gly-Cys aminopeptidase, encoded by HEJEAJ_02697.
- Gly asn L + H2O ⇌ L-Asparagine + Glycine in the cytosol. Aminopeptidase, encoded by HEJEAJ_02697.
- Gly asp L + H2O ⇌ L-Aspartate + Glycine in the cytosol. Aminopeptidase, encoded by HEJEAJ_02697.
- Ala L asp L + H2O ⇌ L-Alanine + L-Aspartate in the cytosol. Aminopeptidase, encoded by HEJEAJ_02697.
- L-Alanine + H2O + Nicotinamide adenine dinucleotide → H+ + Nicotinamide adenine dinucleotide - reduced + Ammonium + Pyruvate in the cytosol. L-alanine dehydrogenase (EC 1.4.1.1), encoded by HEJEAJ_00901.
- Ala-Gln + H2O ⇌ L-Alanine + L-Glutamine in the cytosol. Aminopeptidase, encoded by HEJEAJ_02697.
- H2O + H+ + Met L ala L C8H16N2O3S ⇌ L-Alanine + L-Methionine in the cytosol. Aminopeptidase, encoded by HEJEAJ_02697.
- Ala-L-Thr-L + H2O ⇌ L-Alanine + L-Threonine in the cytosol. Aminopeptidase, encoded by HEJEAJ_02697.
- L-alanylglycine + H2O ⇌ L-Alanine + Glycine in the cytosol. Aminopeptidase, encoded by HEJEAJ_02697.
- Ala L glu L + H2O ⇌ L-Alanine + L-Glutamate in the cytosol. Aminopeptidase, encoded by HEJEAJ_02697.
- Ala-Leu + H2O ⇌ L-Alanine + L-Leucine in the cytosol. Aminopeptidase, encoded by HEJEAJ_02697.
- Ala-His + H2O ⇌ L-Alanine + L-Histidine in the cytosol. Aminopeptidase, encoded by HEJEAJ_02697.
- Gly-Leu + H2O ⇌ Glycine + L-Leucine + H+ in the cytosol. Gly-Leu aminopeptidase, encoded by HEJEAJ_02697.
- Gly-Gln + H2O ⇌ L-Glutamine + Glycine in the cytosol. Aminopeptidase, encoded by HEJEAJ_02697.
- Gly glu L + H2O ⇌ L-Glutamate + Glycine in the cytosol. Aminopeptidase, encoded by HEJEAJ_02697.
- N2-Acetyl-L-ornithine + L-Glutamate ⇌ N-Acetyl-L-glutamate + Ornithine in the cytosol. Ornithine transacetylase (EC 2.3.1.35), no gene assigned.
- Gly-Met + H2O ⇌ Glycine + L-Methionine in the cytosol. Aminopeptidase, encoded by HEJEAJ_02697.
- Gly-Phe + H2O ⇌ Glycine + L-Phenylalanine + H+ in the cytosol. Gly-Phe aminopeptidase, encoded by HEJEAJ_02697.
- Gly-Tyr + H2O ⇌ Glycine + L-Tyrosine + H+ in the cytosol. Gly-Try aminopeptidase, encoded by HEJEAJ_02697.
- H2O + L-Threonine O-3-phosphate ⇌ Phosphate + L-Threonine in the cytosol. Phospho-threonine phosphatase, no gene assigned.
- Gly pro L C7H12N2O3 + H2O → Glycine + H+ + L-Proline in the cytosol. Aminopeptidase, encoded by HEJEAJ_02697.
- H2O + Lysine-glutamine-glycine tripeptide → L-Glutamate + Glycine + L-Lysine in the cytosol. Aminopeptidase, encoded by HEJEAJ_02697.
- Glycine-glycine-glutamine tripeptide + H2O → L-Glutamine + 2 Glycine in the cytosol. Aminopeptidase, encoded by HEJEAJ_02697.
- H2O + Serine-glutamine-glycine tripeptide → L-Glutamate + Glycine + L-Serine in the cytosol. Aminopeptidase, encoded by HEJEAJ_02697.
- S-Adenosyl-L-homocysteine + H+ + 5 Methyltetrahydropteroyltri L glutamate C25H36N8O12 ⇌ S-Adenosyl-L-methionine + Tetrahydropteroyltri L glutamate C24H34N8O12 in the cytosol. 5-methyltetrahydropteroyltriglutamate methyltransferase, no gene assigned.
- L-Glutamate 5-semialdehyde + H2O + Nicotinamide adenine dinucleotide → L-Glutamate + 2 H+ + Nicotinamide adenine dinucleotide - reduced in the cytosol. PUTA3 (EC 1.2.1.88, 1.5.1.12), encoded by HEJEAJ_03519.

Subsystem: Amino Acid Metabolism